rBioNetDB (TheMEMOLab/SalmonMicrobialGenomeAtlas_SMGA): Flavonoid, isoflavonoid, and polyphenol metabolism
Organism: an organism or community that the file does not name
89 reactions.
The model file names no subsystems; reactions are grouped by the subsystem or pathway that their identifiers have in BiGG, VMH, KEGG or MetaCyc, so a group may be only a fragment of its pathway.

reaction | equation | compartment | EC | gene rule | PMID
AHDNMT | S-Adenosyl-L-methionine + ahlndn <=> H+ + S-Adenosyl-L-homocysteine + ahnl | cytosol | - | - | -
AKMT | S-Adenosyl-L-methionine + aklnnt <=> S-Adenosyl-L-homocysteine + aklnntme | cytosol | - | - | -
AMZMT | S-Adenosyl-L-methionine + Zymosterol C27H44O <=> H+ + S-Adenosyl-L-homocysteine + fcstrl | cytosol | - | - | -
BRGPTLMT | S-Adenosyl-L-methionine + bergptl <=> H+ + S-Adenosyl-L-homocysteine + bergptn | cytosol | - | - | -
CARTNLMT | S-Adenosyl-L-methionine + cartnl <=> H+ + S-Adenosyl-L-homocysteine + 24mcartnl | cytosol | - | - | -
CCLYSMT | S-Adenosyl-L-methionine + Protein N6,N6-dimethyl-L-lysine <=> S-Adenosyl-L-homocysteine + Protein N6,N6,N6-trimethyl-L-lysine | cytosol | - | - | -
CLYSMT | S-Adenosyl-L-methionine + cmdlys <=> H+ + S-Adenosyl-L-homocysteine + cmdadprd | cytosol | - | - | -
CTHNMT | S-Adenosyl-L-methionine + cthn <=> H+ + S-Adenosyl-L-homocysteine + pedrn | cytosol | - | - | -
DMPTCNMT | S-Adenosyl-L-methionine + 4dnpmcn <=> H+ + S-Adenosyl-L-homocysteine + pmcn | cytosol | - | - | -
DMSDMT | S-Adenosyl-L-methionine + hsxnthn <=> H+ + S-Adenosyl-L-homocysteine + sxnthn | cytosol | - | - | -
DMSDNMT | S-Adenosyl-L-methionine + 34dhrdpn <=> H+ + S-Adenosyl-L-homocysteine + ahrdvn | cytosol | - | - | -
DMSPDMT | S-Adenosyl-L-methionine + dmspdn <=> H+ + S-Adenosyl-L-homocysteine + spdn | cytosol | - | - | -
DMSPDNMT | S-Adenosyl-L-methionine + 34dhrdvn <=> H+ + S-Adenosyl-L-homocysteine + thsxnthn | cytosol | - | - | -
DMTHSMT | S-Adenosyl-L-methionine + rdpn <=> H+ + S-Adenosyl-L-homocysteine + 34dhahrdvn | cytosol | - | - | -
LHL | H2O + 34dhahrdvn <=> 34dhrdvn | cytosol | - | - | -
FMLTNMT | S-Adenosyl-L-methionine + fmltn <=> H+ + S-Adenosyl-L-homocysteine + ksgn | cytosol | - | - | -
HMBQMT | S-Adenosyl-L-methionine + 2hp6m14bqn <=> H+ + S-Adenosyl-L-homocysteine + 2hp3m6m14bqn | cytosol | - | - | -
HPHPMT | S-Adenosyl-L-methionine + 2hp6hphe <=> H+ + S-Adenosyl-L-homocysteine + 2hp6mphe | cytosol | - | - | -
IACBNMT | S-Adenosyl-L-methionine + iacmbn <=> H+ + S-Adenosyl-L-homocysteine + omacmbn | cytosol | - | - | -
JHIIIMT | S-Adenosyl-L-methionine + jh3acd <=> S-Adenosyl-L-homocysteine + jh3 | cytosol | - | - | -
MBQMT | S-Adenosyl-L-methionine + 2m6pqnl <=> H+ + S-Adenosyl-L-homocysteine + 23dm5pqnl | cytosol | - | - | -
MDHHTMT | S-Adenosyl-L-methionine + 16mo23dh3htsn <=> H+ + S-Adenosyl-L-homocysteine + dactxvndln | cytosol | - | - | -
NEDNMT | S-Adenosyl-L-methionine + nedrn <=> H+ + S-Adenosyl-L-homocysteine + edrn | cytosol | - | - | -
NGNTMT | S-Adenosyl-L-methionine + nglnt <=> S-Adenosyl-L-homocysteine + nglntme | cytosol | - | - | -
SMTHFMT | S-Adenosyl-L-methionine + apgn <=> H+ + S-Adenosyl-L-homocysteine + acctn | cytosol | - | - | -
LCPHL | H2O + spdn <=> hspdn | cytosol | - | - | -
LCPNHL | H2O + ahrdvn <=> rdvn | cytosol | - | - | -
CCOALT | NADPH + 4 H+ + 3 Malonyl CoA C24H33N7O19P3S + P coumaroyl CoA C30H38N7O18P3S1 <=> H2O + NADP+ + 3 CO2 + 4 CoA + ilqrtgn | cytosol | - | - | -
CISIPOR | NADPH + H+ + ipptn <=> NADP+ + cisipgn | cytosol | - | - | -
CRBGT | UDPglucose + c3rslg <=> H+ + UDP C9H11N2O12P2 + c3rsd5bgsd | cytosol | - | - | -
DAGGT | UDPglucose + M00072 <=> H+ + UDP C9H11N2O12P2 + M00073 | cytosol | - | - | -
PCBGT | UDPglucose + cpcmrt <=> H+ + UDP C9H11N2O12P2 + 4obgslpc | cytosol | - | - | -
PRBGT | UDPglucose + plr3r <=> H+ + UDP C9H11N2O12P2 + plr3r5gpsd | cytosol | - | - | -
TCNMTGT | UDPglucose + Trans-Cinnamate <=> UDP C9H11N2O12P2 + cnmlbdglu | cytosol | - | - | -
UDPGBGT | UDPglucose + gbrln3 <=> H+ + UDP C9H11N2O12P2 + gbrln2bglsd | cytosol | - | - | -
DHMISHL | dhmoifvn <=> H2O + fmntn | cytosol | - | - | -
DOLH | H2O + dolmnt <=> H+ + dolmntrl | cytosol | - | - | -
FBGMT | Malonyl CoA C24H33N7O19P3S + f3oglsd <=> CoA + f3o6mbglsd | cytosol | - | - | -
FBGOMT | Malonyl CoA C24H33N7O19P3S + itfln <=> CoA + qrctn3mg | cytosol | - | - | -
GCNCNR | NADPH + gcncn <=> NADP+ + cnn | cytosol | - | - | -
HCCOAHCLT | caflcoa + pgdnbdg <=> H+ + CoA + pgdn3gcg | cytosol | - | - | -
HCCOAHCMLT | caflcoa + dpnddg <=> H+ + CoA + dpdn3gcg | cytosol | - | - | -
HCCOAHCT | P coumaroyl CoA C30H38N7O18P3S1 + pgdnbdg <=> CoA + M00079 | cytosol | - | - | -
HCLCOAHCT | P coumaroyl CoA C30H38N7O18P3S1 + dpnddg <=> CoA + M00081 | cytosol | - | - | -
HCMLCOAHCLT | caflcoa + cyn <=> H+ + CoA + cndn3gcg | cytosol | - | - | -
HCMLCOAHCT | P coumaroyl CoA C30H38N7O18P3S1 + cyn <=> CoA + M00080 | cytosol | - | - | -
HDHGHL | 2hdhgstn <=> H2O + gstn | cytosol | - | - | -
HDHOR | NADP+ + 2hdhdzn <=> NADPH + H+ + 2hdzn | cytosol | - | - | -
KVTNHHL | kvtnh <=> H2O + kvtn | cytosol | - | - | -
LCNHL | H2O + nsprn <=> cxnthn | cytosol | - | - | -
LOOR | NADPH + O2 + H+ + lmn <=> H2O + NADP+ + tcrvl | cytosol | - | - | -
LOR | NADPH + O2 + H+ + dhflvn <=> H2O + NADP+ + lcdn | cytosol | - | - | -
LPHL | H2O + gcrtn <=> 1hgcrtn | cytosol | - | - | -
LPNHL | H2O + lcpn <=> rdpn | cytosol | - | - | -
LYCPNHL | H2O + chlbctn <=> hchlbctn | cytosol | - | - | -
LYPNHL | H2O + spdnn <=> hspdnn | cytosol | - | - | -
MBFRLAAH | H2O + 4mbfrlact <=> H+ + Acetate + hymcrmn | cytosol | - | - | -
MCOACMT | 2 H+ + 3 Malonyl CoA C24H33N7O19P3S + cnmlcoa <=> 4 CO2 + 4 CoA + pnslvn | cytosol | - | - | -
MCOAMT | Anthranilate + Malonyl CoA C24H33N7O19P3S <=> CoA + nmantnlt | cytosol | - | - | -
MCOOR | O2 + 4-Methylcatechol <=> 2 H+ + 3mmucnt | cytosol | - | - | -
MCOR | O2 + 4-Methylcatechol <=> H+ + 2h5mmsaldh | cytosol | - | - | -
MCTCLOR | O2 + 3-Methylcatechol <=> H+ + 2h6oh24dnt | cytosol | - | - | -
MNDLTOR | NAD+ + rmndlt <=> H+ + NADH + bnzotlfmt | cytosol | - | - | -
OCL | H+ + orslnt <=> CO2 + orcnl | cytosol | - | - | -
OOR | O2 + H+ + H2O + rch2nh2 <=> Hydrogen peroxide + Ammonium + aldh | cytosol | - | - | -
PLDNHHL | phsdlnh <=> H2O + phsdln | cytosol | - | - | -
QNLOR | O2 + H+ + NADH + 2qlnl <=> NAD+ + 256th56dhqln | cytosol | - | - | -
QNTHCT | quint + ferlcoa <=> H+ + CoA + oferlqnt | cytosol | - | - | -
QRCTNOR | O2 + qrctn <=> Carbon monoxide + 2pcphlrgcxl | cytosol | - | - | -
RBGH | H2O + rcfcn <=> D-Glucose + vmln | cytosol | - | - | -
RCTRNLOR | H2O + NAD+ + rcnl <=> 2 H+ + NADH + ctrnt | cytosol | - | - | -
SCTRNLOR | H2O + NAD+ + s37dmo6nl <=> 2 H+ + NADH + ctrnt | cytosol | - | - | -
TBROR | O2 + H+ + NADH + 37dmxthn <=> H2O + NAD+ + Formaldehyde + 7mxthn | cytosol | - | - | -
THBROR | NADPH + O2 + H+ + 37dmxthn <=> H2O + NADP+ + Formaldehyde + 7mxthn | cytosol | - | - | -
TBRR | O2 + H+ + NADH + 37dmxthn <=> H2O + NAD+ + Formaldehyde + 3mxnthn | cytosol | - | - | -
THBRR | NADPH + O2 + H+ + 37dmxthn <=> H2O + NADP+ + Formaldehyde + 3mxnthn | cytosol | - | - | -
THPNOR | NADPH + O2 + H+ + 13dmxnthn <=> H2O + NADP+ + Formaldehyde + 3mxnthn | cytosol | - | - | -
TPHLNOR | O2 + H+ + NADH + 13dmxnthn <=> H2O + NAD+ + Formaldehyde + 3mxnthn | cytosol | - | - | -
TPLNOR | O2 + H+ + NADH + 13dmxnthn <=> H2O + NAD+ + 1mxnthn + Formaldehyde | cytosol | - | - | -
TPLOR | NADPH + O2 + H+ + 13dmxnthn <=> H2O + NADP+ + 1mxnthn + Formaldehyde | cytosol | - | - | -
THBOR | 2 O2 + H+ + thberbn <=> 2 Hydrogen peroxide + berbn | cytosol | - | - | -
THCLBMNOR | 2 O2 + H+ + icryplmn <=> 2 Hydrogen peroxide + cbmn | cytosol | - | - | -
THIFHL | thiflvn <=> H2O + ddzn | cytosol | - | - | -
TMCOR | NADP+ + tmln3c <=> NADPH + H+ + 34dhtm3c | cytosol | - | - | -
TMRPNCOR | NAD+ + tmln3c <=> H+ + NADH + 34dhtm3c | cytosol | - | - | -
VCDO | O2 + 3vctcl <=> H+ + 2hotnt | cytosol | - | - | -
VRMLNDOR | NADP+ + vrmln <=> NADPH + H+ + thnpthn | cytosol | - | - | -
VXNTHNNI | vxthn <=> nxthn | cytosol | - | - | -
VXTHNNXI | cnxthn <=> cvxthn | cytosol | - | - | -